One subsystem of blankName (saracardoso/Metabolic_Models), a genome-scale metabolic model of Homo sapiens: 6 reactions and 3 genes.

reaction | equation | compartment | EC | gene rule | PMID
MAR08744 | H2O + thiamin-PP => H+ + Pi + thiamin-P | mitochondria | - | NTPCR | - Closed in the default model.
MAR04204 | ATP + thiamin => AMP + H+ + thiamin-PP | cytosol | 2.7.6.2 | TPK1 | -
MAR04206 | ATP + thiamin-PP => ADP + thiamin-PPP | cytosol | 2.7.6.2 | TPK1 | -
MAR04207 | H2O + thiamin-PPP => H+ + Pi + thiamin-PP | cytosol | 3.6.1.28 | THTPA | -
MAR04208 | H2O + thiamin-PP => H+ + Pi + thiamin-P | cytosol | 3.6.1.15 | NTPCR | - Closed in the default model.
MAR08748 | H2O + thiamin-P => Pi + thiamin | cytosol | - | - | - Closed in the default model.

Subsystem: Thiamine metabolism